2,3-dihydroxybenzoate biosynthesis in Lactiplantibacillus plantarum WCFS1
Subsystem of Generated from BioCyc Pathway/Genome Database (SystemsBioinformatics/pub-data), a genome-scale metabolic model of Lactiplantibacillus plantarum WCFS1. It holds 3 reactions and 1 gene.

1. Chorismate hydroxymutase (ISOCHORSYN-RXN), EC 5.4.4.2
   chorismate => isochorismate  (CCO-CYTOSOL)
   Note: BIOCYC: ISOCHORSYN-RXN

2. Isochorismate pyruvate-hydrolase (ISOCHORMAT-RXN), EC 3.3.2.1
   isochorismate + H2O => (2S,3S)-2,3-dihydroxy-2,3-dihydrobenzoate + pyruvate  (CCO-CYTOSOL)
   Genes: lp_1659
   Note: BIOCYC: ISOCHORMAT-RXN

3. 2,3-dihydro-2,3-dihydroxybenzoate:NAD+ oxidoreductase (DHBDEHYD-RXN), EC 1.3.1.28
   (2S,3S)-2,3-dihydroxy-2,3-dihydrobenzoate + NAD+ => 2,3-dihydroxybenzoate + NADH + H+  (CCO-CYTOSOL)
   Note: BIOCYC: DHBDEHYD-RXN